Path2Models BMID000000140706: Thiamine metabolism
Organism: Uncultured methanogenic archaeon RC-I
9 reactions and 13 genes.
The model assigns no subsystems; reactions are grouped by the KEGG pathway of their KEGG reaction, so a group may be only a fragment of its pathway. Arrows are two-way because the pipeline did not curate directions.

- L-cysteine zwitterion + [Enzyme]-cysteine <=> L-alanine zwitterion + [Enzyme]-S-sulfanylcysteine in the intracellular. L-cysteine:[ThiI] sulfurtransferase (EC 2.8.1.7), encoded by nifS or RCI_RS07140. KEGG R07460.
- [Enzyme]-S-sulfanylcysteine + C15813 <=> C15814 in the intracellular. R07461, encoded by thiI or thiI. KEGG R07461.
- H(+) + ADP + 4-methyl-5-(2-phosphonatooxyethyl)thiazole(2-) <=> ATP + 5-(2-hydroxyethyl)-4-methylthiazole in the intracellular. ATP:4-methyl-5-(2-hydroxyethyl)-thiazole 2-phosphotransferase (EC 2.7.1.50), encoded by thiM or MetaCyc_GH5P_422_MONOMER. KEGG R04448.
- 2-Methyl-4-amino-5-hydroxymethylpyrimidine diphosphate + ADP <=> ATP + 4-amino-2-methyl-5-phosphonatomethylpyrimidine(2-) in the intracellular. ATP:4-amino-2-methyl-5-phosphomethylpyrimidine phosphotransferase (EC 2.7.4.7), encoded by thiD or MetaCyc_GH5P_1109_MONOMER. KEGG R04509.
- H(+) + ADP + 4-amino-2-methyl-5-phosphonatomethylpyrimidine(2-) <=> ATP + 4-amino-5-hydroxymethyl-2-methylpyrimidine in the intracellular. ATP:4-amino-5-hydroxymethyl-2-methylpyrimidine 5-phosphotransferase (EC 2.7.1.49), encoded by thiD. KEGG R03471.
- 4-amino-5-hydroxymethyl-2-methylpyrimidine <=> 5-amino-1-(5-phosphonato-D-ribosyl)imidazol-3-ium in the intracellular. R03472, encoded by thiC or thiC. KEGG R03472.
- H(+) + 2-Methyl-4-amino-5-hydroxymethylpyrimidine diphosphate + 4-methyl-5-(2-phosphonatooxyethyl)thiazole(2-) <=> diphosphate(3-) + thiamine(1+) monophosphate(2-) in the intracellular. 2-methyl-4-amino-5-hydroxymethylpyrimidine-diphosphate:4-methyl-5-(2-phosphoethyl)-thiazole 2-methyl-4-aminopyridine-5-methenyltransferase (EC 2.5.1.3), encoded by thiE or MetaCyc_GH5P_421_MONOMER. KEGG R03223.
- ATP + thiamine(1+) monophosphate(2-) <=> ADP + Thiamine diphosphate in the intracellular. ATP:thiamin-phosphate phosphotransferase (EC 2.7.4.16), encoded by thiL or MetaCyc_GH5P_303_MONOMER or MetaCyc_GH5P_1130_MONOMER. KEGG R00617.
- H2O + Thiamine diphosphate <=> H(+) + thiamine(1+) monophosphate(2-) + phosphate in the intracellular. Thiamin diphosphate phosphohydrolase (EC 3.6.1.15), encoded by thiL. KEGG R00615.